Glycolysis/gluconeogenesis in Escherichia coli DEC13D
Subsystem of AGORA2 Escherichia coli DEC13D, a genome-scale metabolic model of Escherichia coli DEC13D, version 2.01. It holds 38 reactions and 66 genes.

1. 6-phospho-beta-glucosidase (6PHBG), EC 3.2.1.86
   H2O + Salicin 6-phosphate → 2-(Hydroxymethyl)phenol + D-Glucose 6-phosphate  (cytosol)
   Genes: WP_000110316.1 or BE23_RS08150 or WP_000643241.1 or WP_000078722.1 or BE23_RS04075 or WP_001307385.1
   MetaNetX MNXR68225

2. alpha-D-Glucose 6-phosphate ketol-isomerase (G6PI), EC 5.3.1.9
   D-Glucose 6-phosphate ⇌ beta-D-glucose 6-phosphate  (cytosol)
   Genes: BE23_RS02255 or WP_000790009.1
   MetaNetX MNXR69084

3. beta-D-Glucose 6-phosphate ketol-isomerase (G6PI3), EC 5.3.1.9
   beta-D-glucose 6-phosphate ⇌ D-Fructose 6-phosphate  (cytosol)
   Genes: WP_000790009.1 or BE23_RS02255
   MetaNetX MNXR82946

4. Phosphofructokinase (PFK), EC 2.7.1.11
   ATP + D-Fructose 6-phosphate → ADP + D-Fructose 1,6-bisphosphate + H+  (cytosol)
   Genes: 868199.3.1887_23.peg or 868199.3.4337_22.peg
   MetaNetX MNXR102507

5. Fructose-Bisphosphate Aldolase (FBA), EC 4.1.2.13
   D-Fructose 1,6-bisphosphate ⇌ Dihydroxyacetone phosphate + Glyceraldehyde 3-phosphate  (cytosol)
   Genes: 868199.3.2385_4.peg or 868199.3.3243_5.peg
   Rhea 14732; KEGG R01068; MetaNetX MNXR99459

6. Triose-Phosphate Isomerase (TPI), EC 5.3.1.1
   Dihydroxyacetone phosphate ⇌ Glyceraldehyde 3-phosphate  (cytosol)
   Genes: 868199.3.4342_45.peg
   KEGG R01015; MetaNetX MNXR104918

7. Glyceraldehyde-3-Phosphate Dehydrogenase (GAPD), EC 1.2.1.12, 1.2.1.59
   Glyceraldehyde 3-phosphate + NAD+ + phosphate ⇌ 3-Phospho-D-glyceroyl phosphate + H+ + NADH  (cytosol)
   Genes: 868199.3.1939_11.peg
   Rhea 10303; KEGG R01061; MetaNetX MNXR100040

8. Acylphosphatase (ACYP), EC 3.6.1.7
   3-Phospho-D-glyceroyl phosphate + H2O → 3-Phospho-D-glycerate + H+ + phosphate  (cytosol)
   Genes: BE23_RS17840
   KEGG R01515; MetaNetX MNXR95410

9. Phosphoglycerate Kinase (PGK), EC 2.7.2.3
   3-Phospho-D-glycerate + ATP ⇌ 3-Phospho-D-glyceroyl phosphate + ADP  (cytosol)
   Genes: 868199.3.3244_30.peg
   Rhea 14804; KEGG R01512; MetaNetX MNXR102538

10. Diphosphoglyceromutase (DPGM), EC 5.4.2.4
   3-Phospho-D-glyceroyl phosphate ⇌ 2,3-bisphosphonato-D-glycerate(5-) + H+  (cytosol)
   Genes: BE23_RS12335 or BE23_RS12405
   MetaNetX MNXR97765

11. Phosphoglycerate Mutase (PGM), EC 5.4.2.1, 5.4.2.11, 5.4.2.12
   D-Glycerate 2-phosphate ⇌ 3-Phospho-D-glycerate  (cytosol)
   Genes: 868199.3.3982_34.peg or 868199.3.62_33.peg or 868199.3.791_33.peg
   Rhea 15904; KEGG R01518; MetaNetX MNXR102547

12. Fructose-Bisphosphatase (FBP), EC 3.1.3.11
   D-Fructose 1,6-bisphosphate + H2O → D-Fructose 6-phosphate + phosphate  (cytosol)
   Genes: 868199.3.3253_10.peg or 868199.3.4348_10.peg or 868199.3.4730_8.peg
   MetaNetX MNXR99465

13. Glucose-6-Phosphate Isomerase (PGI), EC 5.3.1.9
   D-Glucose 6-phosphate ⇌ D-Fructose 6-phosphate  (cytosol)
   Genes: 868199.3.4446_27.peg
   MetaNetX MNXR102535

14. phosphoglucomutase (PGMT2), EC 5.4.2.2
   beta D-Glucose 1-phosphate ⇌ beta-D-glucose 6-phosphate  (cytosol)
   Genes: (BE23_RS15935 or WP_000775787.1) or (BE23_RS15935 or WP_000775787.1)
   MetaNetX MNXR6562

15. Phosphoglucomutase (PGMT), EC 5.4.2.2, 5.4.2.5, 5.4.2.8
   D-Glucose 1-phosphate ⇌ D-Glucose 6-phosphate  (cytosol)
   Genes: (BE23_RS19735 or WP_001358545.1) or (WP_000775787.1 or BE23_RS15935)
   KEGG R08639; MetaNetX MNXR102548

16. Salicin 6 phosphate glucohydrolase (6PHBG2), EC 3.2.1.86
   H2O + Salicin 6-phosphate → 2-(Hydroxymethyl)phenol + beta-D-glucose 6-phosphate  (cytosol)
   Genes: BE23_RS09060 or (BE23_RS08150 or WP_000110316.1 or WP_001307385.1 or BE23_RS04075 or WP_000078722.1 or WP_000643241.1) or (WP_000110316.1 or BE23_RS08150 or WP_000643241.1 or WP_000078722.1 or BE23_RS04075 or WP_001307385.1)
   MetaNetX MNXR54928

17. Arbutin 6-phosphate glucohydrolase (AB6PGH), EC 3.2.1.86
   Arbutin 6-phosphate + H2O → D-Glucose 6-phosphate + Hydroquinone  (cytosol)
   Genes: BE23_RS08150 or WP_000110316.1 or WP_000078722.1 or BE23_RS04075 or WP_000643241.1 or WP_001307385.1
   MetaNetX MNXR80352

18. Arbutin 6-phosphate glucohydrolase (AB6PGH2), EC 3.2.1.86
   Arbutin 6-phosphate + H2O → beta-D-glucose 6-phosphate + Hydroquinone  (cytosol)
   Genes: BE23_RS09060 or (WP_000110316.1 or BE23_RS08150 or WP_000643241.1 or WP_000078722.1 or BE23_RS04075 or WP_001307385.1) or (BE23_RS04075 or WP_000078722.1 or WP_000643241.1 or WP_001307385.1 or BE23_RS08150 or WP_000110316.1)
   MetaNetX MNXR79708

19. alpha-D-Hexose 1-phosphate 1,6-phosphomutase (AHPPM)
   alpha-D-Hexose 1-phosphate ⇌ alpha-D-Hexose 6-phosphate  (cytosol)
   Genes: BE23_RS15935 or WP_000775787.1

20. alcohol dehydrogenase (ethanol) (ALCD2x), EC 1.1.1.1, 1.1.1.71
   Ethanol + NAD+ ⇌ Acetaldehyde + H+ + NADH  (cytosol)
   Genes: (BE23_RS04730 or WP_001345756.1 or BE23_RS21380 or BE23_RS00820 or BE23_RS16630 or WP_000737353.1 or BE23_RS03260) or (BE23_RS03260 or BE23_RS16630 or WP_000737353.1 or BE23_RS04730 or WP_001345756.1 or BE23_RS00820 or BE23_RS21380)
   Rhea 25293; KEGG R00754; MetaNetX MNXR95725

21. Aldehyde Dehydrogenase (Acetaldehyde, NAD) (ALDD2x), EC 1.2.1.3, 1.2.1.5
   Acetaldehyde + H2O + NAD+ → Acetate + 2 H+ + NADH  (cytosol)
   Genes: WP_000153500.1 or WP_001075690.1 or WP_000183978.1
   Rhea 25297; KEGG R00710; MetaNetX MNXR95749

22. Acetyl Coenzyme A Synthetase (ACS), EC 6.2.1.1
   Acetate + ATP + CoA → Acetyl-CoA + AMP + Diphosphate  (cytosol)
   Genes: WP_000078239.1 or BE23_RS02030
   Rhea 23179; KEGG R00235; MetaNetX MNXR95413

23. pyruvate dehydrogenase (dihydrolipoamide) reversible (PDHbr), EC 2.3.1.12
   S-Acetyldihydrolipoamide + CoA ⇌ Acetyl-CoA + dihydrolipoamide  (cytosol)
   Genes: BE23_RS22375
   MetaNetX MNXR55828

24. pyruvate dehydrogenase (dihydrolipoamide dehydrogenase) (PDHc), EC 1.8.1.4
   dihydrolipoamide + NAD+ → H+ + lipoamide + NADH  (cytosol)
   Genes: BE23_RS22370 or BE23_RS22370 or BE23_RS21495
   MetaNetX MNXR55548

25. aldehyde dehydrogenase D glyceraldehyde NAD (ALDD8x)
   D-Glyceraldehyde + H2O + NAD+ → D-glycerate + 2 H+ + NADH  (cytosol)
   Genes: WP_000183978.1 or WP_001075690.1 or WP_000153500.1

26. 6-phospho-beta-glucosidase (BGLA1), EC 3.2.1.86
   6-Phospho-beta-D-glucosyl-(1,4)-D-glucose + H2O → D-Glucose 6-phosphate + D-glucose  (cytosol)
   Genes: (BE23_RS08150 or WP_000110316.1 or WP_000078722.1 or BE23_RS04075 or WP_000643241.1 or WP_001307385.1) or (WP_000110316.1 or BE23_RS08150 or WP_001307385.1 or WP_000643241.1 or WP_000078722.1 or BE23_RS04075)
   MetaNetX MNXR93692

27. aldose 1-epimerase (glucose), reversible (GALM1r), EC 5.1.3.3
   beta D-glucose ⇌ D-glucose  (cytosol)
   Genes: (BE23_RS03245 or BE23_RS19425) or BE23_RS19410
   MetaNetX MNXR93728

28. Hexokinase (D-Glucose:ATP) (HEX1), EC 2.7.1.1, 2.7.1.2
   ATP + D-glucose → ADP + D-Glucose 6-phosphate + H+  (cytosol)
   Genes: BE23_RS10495 or WP_000170346.1
   Rhea 17828; KEGG R00299; MetaNetX MNXR100612

29. Enolase (ENO), EC 4.2.1.11
   D-Glycerate 2-phosphate ⇌ H2O + Phosphoenolpyruvate  (cytosol)
   Genes: 868199.3.3085_3.peg
   Rhea 10167; KEGG R00658; MetaNetX MNXR97932

30. Pyruvate Kinase (PYK), EC 2.7.1.40
   ADP + H+ + Phosphoenolpyruvate → ATP + Pyruvate  (cytosol)
   Genes: 868199.3.1838_36.peg or 868199.3.2022_36.peg
   Rhea 18160; KEGG R00200; MetaNetX MNXR103371

31. L-Lactate Dehydrogenase (LDH_L), EC 1.1.1.27
   L-lactate + NAD+ ⇌ H+ + NADH + Pyruvate  (cytosol)
   Genes: BE23_RS04635 or BE23_RS04635
   Rhea 23447; KEGG R00703; MetaNetX MNXR101040

32. phosphoenolpyruvate synthase (PPS), EC 2.7.9.2
   ATP + H2O + Pyruvate → AMP + 2 H+ + Phosphoenolpyruvate + phosphate  (cytosol)
   Genes: WP_000069375.1 or BE23_RS14490
   MetaNetX MNXR4414

33. fructose-1-phosphate kinase (FRUK), EC 2.7.1.56
   ATP + D-Fructose 1-phosphate → ADP + D-Fructose 1,6-bisphosphate + H+  (cytosol)
   Genes: ((BE23_RS11780 or WP_000091263.1) and unknown gene) or (WP_000053415.1 or BE23_RS19420)
   MetaNetX MNXR2301

34. Glucose-1-phosphatase, irreversible (G1PPi)
   D-Glucose 1-phosphate + H2O → D-glucose + phosphate  (cytosol)
   Genes: BE23_RS17680

35. glucose-1-phosphate adenylyltransferase (GLGC), EC 2.7.7.27
   ATP + D-Glucose 1-phosphate + H+ → ADP alpha-D-glucoside(2-) + Diphosphate  (cytosol)
   Genes: (BE23_RS05545 or WP_000253975.1) and unknown gene
   MetaNetX MNXR33815

36. ATPD-glucose 6-phosphotransferase (HEXb), EC 2.7.1.1
   ATP + beta D-glucose → ADP + beta-D-glucose 6-phosphate + H+  (cytosol)
   Genes: WP_000170346.1 or BE23_RS10495
   MetaNetX MNXR5673

37. 3-Phospho-D-erythronate hydro-lyase (PEHL)
   3-Phospho-D-erythronate ⇌ H2O + Phosphoenol-4-deoxy-3-tetrulosonate  (cytosol)
   Genes: WP_001255609.1 or BE23_RS11050

38. Phosphofructokinase (PFK_2), EC 2.7.1.11
   ATP + D-Tagatose 6-phosphate → ADP + H+ + D-Tagatose 1,6-biphosphate  (cytosol)
   Genes: (unknown gene and (BE23_RS11780 or WP_000091263.1)) or BE23_RS02860 or (WP_000053415.1 or BE23_RS19420)
   MetaNetX MNXR4173

Genes: WP_000110316.1, BE23_RS08150, WP_000643241.1, WP_000078722.1, BE23_RS04075, WP_001307385.1, BE23_RS09060, WP_000078239.1, BE23_RS02030, BE23_RS17840, BE23_RS15935, WP_000775787.1, BE23_RS04730, WP_001345756.1, BE23_RS21380, BE23_RS00820, BE23_RS16630, WP_000737353.1, BE23_RS03260, WP_000153500.1, WP_001075690.1, WP_000183978.1, BE23_RS12335, BE23_RS12405, 868199.3.3085_3.peg, 868199.3.2385_4.peg, 868199.3.3243_5.peg, 868199.3.3253_10.peg, 868199.3.4348_10.peg, 868199.3.4730_8.peg, BE23_RS11780, WP_000091263.1, WP_000053415.1, BE23_RS19420, BE23_RS17680, BE23_RS02255, WP_000790009.1, BE23_RS03245, BE23_RS19425, BE23_RS19410, 868199.3.1939_11.peg, BE23_RS05545, WP_000253975.1, BE23_RS10495, WP_000170346.1, BE23_RS04635, BE23_RS22375, BE23_RS22370, BE23_RS21495, WP_001255609.1, BE23_RS11050, 868199.3.1887_23.peg, 868199.3.4337_22.peg, BE23_RS02860, 868199.3.4446_27.peg, 868199.3.3244_30.peg, 868199.3.3982_34.peg, 868199.3.62_33.peg, 868199.3.791_33.peg, BE23_RS19735, WP_001358545.1, WP_000069375.1, BE23_RS14490, 868199.3.1838_36.peg, 868199.3.2022_36.peg, 868199.3.4342_45.peg